Fatty acid biosynthesis in Escherichia coli 2362 75
Subsystem of AGORA2 Escherichia coli 2362 75, a genome-scale metabolic model of Escherichia coli 2362 75, version 2.01. It holds 3 reactions and 2 genes.

- 3-Hydroxy-OPC4-CoA + NAD+ <-> 3-Oxo-OPC4-CoA + H+ + NADH in the cytosol. 3-Hydroxy-OPC4-CoA :NAD+ Oxidoreductase, encoded by EC236275_RS00515 or EC236275_RS08365.
- 3-Hydroxy-OPC6-CoA + NAD+ <-> 3-Oxo-OPC6-CoA + H+ + NADH in the cytosol. 3-Hydroxy-OPC6-CoA:NAD+ Oxidoreductase, encoded by EC236275_RS00515 or EC236275_RS08365.
- 3-Hydroxy-OPC8-CoA + NAD+ <-> 3-Oxo-OPC8-CoA + H+ + NADH in the cytosol. 3-Hydroxy-OPC8-CoA:NAD+ Oxidoreductase, encoded by EC236275_RS08365 or EC236275_RS00515.

Genes: EC236275_RS00515, EC236275_RS08365